Butanoate metabolism in an organism or community that the file does not name
Subsystem of AA2 (Toepfer-Lab/C7-maize-syncom), a genome-scale metabolic model of an organism or community that the file does not name. It holds 13 reactions and 16 genes.
The model file names no subsystems; reactions are grouped by the subsystem or pathway that their identifiers have in BiGG, VMH, KEGG or MetaCyc, so a group may be only a fragment of its pathway.

reaction | equation | compartment | EC | gene rule | PMID
3-HYDROXYBUTYRATE-DEHYDROGENASE-RXN | (R)-3-Hydroxybutanoate + Nicotinamide adenine dinucleotide <-> Acetoacetate + H+ + Nicotinamide adenine dinucleotide - reduced | cytosol | 1.1.1.30 | WP_079212301.1 or WP_079213104.1 | -
R R  butanediol dehydrogenase | R R 2 3 Butanediol + Nicotinamide adenine dinucleotide <-> R Acetoin + H+ + Nicotinamide adenine dinucleotide - reduced | cytosol | 1.1.1.4 | WP_079210860.1 | -
Acetoin dehydrogenase | R Acetoin + Nicotinamide adenine dinucleotide -> Diacetyl + H+ + Nicotinamide adenine dinucleotide - reduced | cytosol | 1.1.1.303 | WP_064320549.1 or WP_079210950.1 | -
ACTD_1 | Diacetyl + Nicotinamide adenine dinucleotide - reduced + H+ -> R Acetoin + Nicotinamide adenine dinucleotide | cytosol | - | WP_007873823.1 | -
Acetoin dehydrogenase | R Acetoin + Nicotinamide adenine dinucleotide phosphate -> Diacetyl + H+ + Nicotinamide adenine dinucleotide phosphate - reduced | cytosol | - | WP_064320549.1 or WP_079210950.1 | -
SAOR | Diacetyl + Nicotinamide adenine dinucleotide - reduced + H+ -> S-acetoin + Nicotinamide adenine dinucleotide | cytosol | - | WP_007873823.1 | -
AAAN | Acetaldehyde + Acetyl-CoA + H+ + Nicotinamide adenine dinucleotide - reduced <-> S-acetoin + Coenzyme A + Nicotinamide adenine dinucleotide | cytosol | - | WP_007878559.1 and WP_064321569.1 | -
Butanol synthase (NADPH) | Butanal + H+ + Nicotinamide adenine dinucleotide phosphate - reduced -> Nicotinamide adenine dinucleotide phosphate + Butanol | cytosol | 1.1.1.-, 1.1.1.1, 1.1.1.188, 1.1.1.2, 1.1.1.21 | WP_079213093.1 | -
3-Hydroxybutanoyl-CoA:NADP+ oxidoreductase | Acetoacetyl-CoA + H+ + Nicotinamide adenine dinucleotide phosphate - reduced <-> (S)-3-Hydroxybutanoyl-CoA + Nicotinamide adenine dinucleotide phosphate | cytosol | 1.1.1.157, 1.1.1.35 | WP_079213138.1 | -
HCO3 equilibration reaction | CO2 + H2O <-> H+ + Bicarbonate | cytosol | 4.2.1.1 | WP_064321296.1 or WP_079212330.1 (can also be spontaneous) | -
HMGL_2 | Hydroxymethylglutaryl CoA -> Acetoacetate + Acetyl-CoA | cytosol | - | WP_079211327.1 or WP_079211555.1 or WP_079213139.1 | -
T2ECR | Crotonoyl-CoA + H+ + Nicotinamide adenine dinucleotide phosphate - reduced -> Butanoyl-CoA + Nicotinamide adenine dinucleotide phosphate | cytosol | - | WP_079213140.1 | -
VACOAI_2 | 4 H+ + Vinylacetyl-CoA <-> Crotonyl-CoA | cytosol | - | - | -

Genes: WP_007878559.1, WP_064321569.1, WP_064320549.1, WP_079210950.1, WP_007873823.1, WP_079212301.1, WP_079213104.1, WP_079210860.1, WP_079213093.1, WP_079213138.1, WP_064321296.1, WP_079212330.1, WP_079211327.1, WP_079211555.1, WP_079213139.1, WP_079213140.1